One subsystem of 2378.0 (lanl/friendlyNets), a genome-scale metabolic model of Sporomusa ovata: 6 reactions and 6 genes.
The model file names no subsystems; reactions are grouped by the subsystem or pathway that their identifiers have in BiGG, VMH, KEGG or MetaCyc, so a group may be only a fragment of its pathway.

1. UDP-N-acetylmuramoyl-L-alanyl-D-glutamyl-L-lysine:alanyl-D-alanine, EC 6.3.2.10
   Ala-Ala + UDP-N-acetylmuramoyl-L-alanyl-gamma-D-glutamyl-L-lysine + ATP => ADP + Phosphate + H+ + UDPMurAc(oyl-L-Ala-D-gamma-Glu-L-Lys-D-Ala-D-Ala)  (cytosol)
   Genes: WP_021167409.1

2. UDPMurAc(oyl-L-Ala-D-gamma-Glu-L-Lys-D-Ala-D-Ala):undecaprenyl-phosphate phospho-N-acetylmuramoyl-pentapeptide-transferase, EC 2.7.8.13
   Undecaprenylphosphate + UDPMurAc(oyl-L-Ala-D-gamma-Glu-L-Lys-D-Ala-D-Ala) <=> MurAc(oyl-L-Ala-D-gamma-Glu-L-Lys-D-Ala-D-Ala)-diphospho- undecaprenol + UMP  (cytosol)
   Genes: WP_021167410.1

3. UDP-N-acetylmuramoyl-L-alanyl-gamma-D-glutamyl-meso-2,6-diaminopimeloyl-D-alanyl-D-alanine:undecaprenyl-phosphate phospho-N-acetylmuramoyl-pentapeptide-transferase, EC 2.7.8.13
   UDP-N-acetylmuramoyl-L-alanyl-D-glutamyl-6-carboxy-L-lysyl-D-alanyl- D-alanine + Undecaprenylphosphate <=> UMP + Undecaprenyl-diphospho-N-acetylmuramoyl-L-alanyl-D-glutamyl-meso-2-6-diaminopimeloyl-D-alanyl-D-alanine  (cytosol)
   Genes: WP_021167410.1

4. UDP-N-acetyl-D-glucosamine:undecaprenyl-diphospho-N-acetylmuramoyl-L-alanyl-gamma-D-glutamyl-meso-2,6-diaminopimeloyl-D-alanyl-D-alanine 4-beta-N-acetylglucosaminlytransferase, EC 2.4.1.227
   UDP-N-acetylglucosamine + Undecaprenyl-diphospho-N-acetylmuramoyl-L-alanyl-D-glutamyl-meso-2-6-diaminopimeloyl-D-alanyl-D-alanine <=> UDP + Undecaprenyl-diphospho-N-acetylmuramoyl--N-acetylglucosamine-L-ala-D-glu-meso-2-6-diaminopimeloyl-D-ala-D-ala  (cytosol)
   Genes: WP_021167413.1

5. UDP-N-acetyl-D-glucosamine:N-acetyl-alpha-D-muramyl(oyl-L-Ala-gamma-D-Glu-L-Lys-D-Ala-D-Ala)-diphosphoundecaprenol 4-beta-N-acetylglucosaminlytransferase, EC 2.4.1.227
   UDP-N-acetylglucosamine + MurAc(oyl-L-Ala-D-gamma-Glu-L-Lys-D-Ala-D-Ala)-diphospho- undecaprenol <=> Undecaprenyl-diphospho-N-acetylmuramoyl-(N-acetylglucosamine)-L-alanyl-gamma-D-glutamyl-L-lysyl-D-alanyl-D-alanine + UDP  (cytosol)
   Genes: WP_021167413.1

6. Undecaprenyl-diphosphate phosphohydrolase, EC 3.6.1.27
   H2O + Bactoprenyl diphosphate => Phosphate + 2 H+ + Undecaprenylphosphate  (cytosol)
   Genes: WP_258955110.1 or WP_258955111.1 or WP_021168674.1

Genes: WP_021167413.1, WP_021167410.1, WP_021167409.1, WP_258955110.1, WP_258955111.1, WP_021168674.1

Subsystem: Peptidoglycan biosynthesis